Lactobacillus kunkeei strain FF30-6 (Tjmoutinho/Lactobacillus): Histidine metabolism
Organism: Apilactobacillus kunkeei
3 reactions and 3 genes.
The model file names no subsystems; reactions are grouped by the subsystem or pathway that their identifiers have in BiGG, VMH, KEGG or MetaCyc, so a group may be only a fragment of its pathway.

- H2O + N-Formyl-L-aspartate ⇌ L-Aspartate + Formate in the cytosol. N-Formyl-L-aspartate amidohydrolase (EC 3.5.1.15, 3.5.1.8), encoded by 148814_._25_._peg_._396.
- L-Glutamate + Formamide → H2O + N-Formimino-L-glutamate in the cytosol. N-Formimino-L-glutamate formiminohydrolase (EC 3.5.3.8), encoded by 148814_._25_._peg_._557.
- L-Glutamate + 5-Formiminotetrahydrofolate ⇌ Tetrahydrofolate + N-Formimino-L-glutamate in the cytosol. 5-Formiminotetrahydrofolate:L-glutamate N-formiminotransferase (EC 2.1.2.5), encoded by 148814_._25_._peg_._1385.

Genes: 148814_._25_._peg_._396, 148814_._25_._peg_._557, 148814_._25_._peg_._1385